1717.498 (emmamglass/Bacterial_Pathogens_GENRE_Database): Cysteine and methionine metabolism
Organism: Corynebacterium diphtheriae
25 reactions and 29 genes.
The model file names no subsystems; reactions are grouped by the subsystem or pathway that their identifiers have in BiGG, VMH, KEGG or MetaCyc, so a group may be only a fragment of its pathway.
Gene identifiers with a prefix, such as cdz:CD31A_0623, appear to be sequence matches in KEGG and can belong to other species.

1. Homoserine O-Succinyltransferase (rxn33981_c), EC 2.3.1.46
   L-Homoserine + Succinyl-CoA => O-Succinyl-L-homoserine + CoA  (cytosol)
   Genes: cdz:CD31A_0623

2. METBALT-RXN (rxn27994_c), EC 2.5.1.48, 4.3.1.-
   H2O + O-Succinyl-L-homoserine => NH3 + Succinate + H+ + 2-Oxobutyrate  (cytosol)
   Genes: cmv:CMUST_12215

3. O-Succinylhomoserine (Thiol)-Lyase (rxn28045_c), EC 2.5.1.48, 4.2.99.9
   L-Cysteine + O-Succinyl-L-homoserine => Succinate + H+ + (2R)-2-azaniumyl-4-{[(2R)-2-azaniumyl-2-carboxylatoethyl]sulfanyl}butanoate  (cytosol)
   Genes: cmv:CMUST_12215

4. Beta-cystathionase (rxn30634_c), EC 4.4.1.8
   (2R)-2-azaniumyl-4-{[(2R)-2-azaniumyl-2-carboxylatoethyl]sulfanyl}butanoate + H2O => Homocysteine + NH3 + Pyruvate  (cytosol)
   Genes: cdi:DIP1736

5. 3-Mercaptopyruvate:cyanide sulfurtransferase (rxn02229_c), EC 2.8.1.2
   Mercaptopyruvate + Sulfite <=> Pyruvate + H2S2O3  (cytosol)
   Genes: cdr:CDHC03_1993 or bri:FDF13_08965 or cdw:CDPW8_0650 or cdip:ERS451417_01271

6. L-Cystine L-Cysteine-Lyase (Deaminating) (rxn01735_c), EC 4.4.1.1, 4.4.1.8
   L-Cystine + H2O <=> Thiocysteine + NH3 + Pyruvate  (cytosol)
   Genes: cdi:DIP1736

7. 5-Methyltetrahydropteroyltriglutamate---Homocysteine S-Methyltransferase (rxn35284_c), EC 2.1.1.14
   5-Methyltetrahydropteroyltri-L-glutamate + Homocysteine => Tetrahydropteroyltri-L-glutamate + L-Methionine  (cytosol)
   Genes: cdi:DIP2167

8. L-methionine:oxidized-thioredoxin S-oxidoreductase (rxn06077_c), EC 1.8.4.13, 1.8.4.14
   H2O + L-Methionine + trdox <=> L-Methionine S-oxide + trdrd  (cytosol)
   Genes: fis:FIS3754_11970

9. Methionine Adenosyltransferase (rxn28979_c), EC 2.5.1.6
   H2O + ATP + L-Methionine => Phosphate + PPi + S-Adenosyl-L-methionine + H+  (cytosol)
   Genes: cdi:DIP1325

10. DNA (cytosine-5-)-methyltransferase (rxn35283_c), EC 2.1.1.37
   DNA cytosine + S-Adenosyl-L-methionine <=> DNA 5-methylcytosine + S-Adenosyl-homocysteine + H+  (cytosol)
   Genes: aeq:AEQU_2084 or ank:AnaeK_3948 or blau:DQQ01_14690

11. S-Adenosyl-L-homocysteine homocysteinylribohydrolase (rxn00143_c), EC 3.2.2.9
   H2O + S-Adenosyl-homocysteine <=> S-Ribosylhomocysteine + Adenine  (cytosol)
   Genes: cdw:CDPW8_2101 or cdd:CDCE8392_2039 or cdb:CDBH8_2112 or cdp:CD241_2032

12. 5'-methylthioadenosine nucleosidase (rxn30734_c), EC 3.2.2.16, 3.2.2.9
   5-Methylthioadenosine + H2O <=> 5-Methylthio-D-ribose + Adenine  (cytosol)
   Genes: cdw:CDPW8_2101 or cdd:CDCE8392_2039 or cdb:CDBH8_2112 or cdp:CD241_2032

13. ADENOSYLHOMOCYSTEINASE-RXN (rxn33400_c), EC 3.3.1.1
   H2O + S-Adenosyl-homocysteine <=> Homocysteine + Adenosine  (cytosol)
   Genes: cdi:DIP0692

14. 5-Methyltetrahydrofolate:L-homocysteine S-methyltransferase (rxn35345_c), EC 2.1.1.13
   Homocysteine + 5-Methyltetrahydrofolate <=> L-Methionine + Tetrahydrofolate  (cytosol)
   Genes: cdi:DIP1259

15. Acetyl-CoA:L-homoserine O-acetyltransferase (rxn01303_c), EC 2.3.1.31
   Acetyl-CoA + L-Homoserine => O-Acetyl-L-homoserine + CoA  (cytosol)
   Genes: cdz:CD31A_0623

16. O-Acetyl-L-Homoserine:Hydrogen Sulfide S-(3-Amino-3-Carboxypropyl)Transferase (rxn35281_c), EC 2.5.1.49, 4.2.99.10
   H2S + O-Acetyl-L-homoserine => Acetate + Homocysteine  (cytosol)
   Genes: cdp:CD241_0569

17. O-Acetyl-L-Homoserine Succinate-Lyase (Adding Cysteine) (rxn33298_c), EC 2.5.1.48
   L-Cysteine + O-Acetyl-L-homoserine => Acetate + H+ + Cystathionine  (cytosol)
   Genes: cmv:CMUST_12215

18. L-Serine hydro-lyase (deaminating) (rxn00426_c), EC 4.3.1.17
   L-Serine <=> Dehydroalanine + H2O  (cytosol)
   Genes: cdi:DIP0490 or cdr:CDHC03_1261

19. (R)-2-hydroxyacid:NAD+ oxidoreductase (rxn04934_c), EC 1.1.1.272, 1.1.1.337
   (2R)-3-Sulfolactate + NAD <=> 3-Sulfopyruvate + NADH + H+  (cytosol)
   Genes: cds:CDC7B_1769

20. 3-Mercaptolactate:NAD+ oxidoreductase (rxn02228_c), EC 1.1.1.27
   3-Mercaptolactate + NAD <=> NADH + H+ + Mercaptopyruvate  (cytosol)
   Genes: cdt:CDHC01_0367 or cdp:CD241_2145

21. Serine Acetyltransferase (rxn27109_c), EC 2.3.1.30
   Acetyl-CoA + L-Serine <=> CoA + O-Acetyl-L-serine  (cytosol)
   Genes: mek:MSKOL_1342 or cdi:DIP1891

22. Cysteine Synthase (rxn32343_c), EC 2.5.1.47, 2.5.1.65
   H2S + O-Acetyl-L-serine => Acetate + L-Cysteine  (cytosol)
   Genes: cds:CDC7B_1849

23. L-Cysteine Hydrogen-Sulfide-Lyase (Deaminating; Pyruvate-Forming) (rxn33352_c), EC 4.1.99.1, 4.4.1.1, 4.4.1.28
   H2O + L-Cysteine => H2S + NH3 + Pyruvate + H+  (cytosol)
   Genes: cdi:DIP1736

24. Putrescine Aminopropyltransferase (rxn28988_c), EC 2.5.1.16
   Putrescine + S-Adenosylmethioninamine <=> Spermidine + H+ + 5-Methylthioadenosine  (cytosol)
   Genes: nzo:SAMEA4504057_1728

25. S-Adenosylmethioninamine:Spermidine 3-Aminopropyltransferase (rxn34576_c), EC 2.5.1.16, 2.5.1.22
   Spermine + H+ + 5-Methylthioadenosine <=> Spermidine + S-Adenosylmethioninamine  (cytosol)
   Genes: nzo:SAMEA4504057_1728